Pathway: D-Amino acid metabolism - Acinetobacter baumannii AB030
KEGG pathway abau00470
Organism: Acinetobacter baumannii AB030 (Prokaryotes > Bacteria > other Gammaproteobacteria > Acinetobacter)
The steps and any description are KEGG's general ones. This genome's genes are matched to them by orthology.
Class: Metabolism > Metabolism of other amino acids

## Hydroxyproline degradation, trans-4-hydroxy-L-proline => 2-oxoglutarate (module M00948, complete in this genome)
Step 1: Hydroxyproline <=> cis-4-Hydroxy-D-proline (R03296, EC 5.1.1.8). Catalysed by 4-hydroxyproline epimerase: IX87_03820.
Step 2: cis-4-Hydroxy-D-proline => 1-Pyrroline-4-hydroxy-2-carboxylate. cis-4-Hydroxy-D-proline + Acceptor <=> 1-Pyrroline-4-hydroxy-2-carboxylate + Reduced acceptor (R11428, EC 1.5.99.-). Catalysed by D-hydroxyproline dehydrogenase subunit beta: IX87_03815; D-hydroxyproline dehydrogenase subunit alpha: IX87_03805; D-hydroxyproline dehydrogenase subunit gamma: IX87_03810.
Step 3: 1-Pyrroline-4-hydroxy-2-carboxylate => 2,5-Dioxopentanoate. 1-Pyrroline-4-hydroxy-2-carboxylate + H2O <=> 2,5-Dioxopentanoate + Ammonia (R02280, EC 3.5.4.22). Catalysed by 1-pyrroline-4-hydroxy-2-carboxylate deaminase: IX87_03835.
Step 4: 2,5-Dioxopentanoate => 2-Oxoglutarate. 2,5-Dioxopentanoate + NADP+ + H2O <=> 2-Oxoglutarate + NADPH + H+ (R00264, EC 1.2.1.26). Catalysed by 2,5-dioxopentanoate dehydrogenase: IX87_03790, IX87_05345, IX87_20425, IX87_20655.

## Further reactions
- L-Arginine <=> D-Arginine (R00567, EC 5.1.1.10). Catalysed by amino-acid racemase: IX87_06990.
- L-Alanine <=> D-Alanine (R00401, EC 5.1.1.1). Catalysed by alanine racemase: IX87_06865, IX87_15070.
- D-Alanine => D-Alanyl-D-alanine. ATP + 2 D-Alanine <=> ADP + Orthophosphate + D-Alanyl-D-alanine (R01150, EC 6.3.2.4). Catalysed by D-alanine-D-alanine ligase: IX87_13700.
- L-Glutamine <=> D-Glutamine (R00579, EC 5.1.1.10). Catalysed by amino-acid racemase: IX87_06990.
- D-Glutamine => D-Glutamate. D-Glutamine + H2O <=> D-Glutamate + Ammonia (R01579, EC 3.5.1.2, 3.5.1.38). Catalysed by glutaminase: IX87_00725; glutamin-(asparagin-)ase: IX87_02900.
- D-Glutamate => UDP-N-acetylmuramoyl-L-alanyl-D-glutamate. ATP + UDP-N-acetylmuramoyl-L-alanine + D-Glutamate <=> ADP + Orthophosphate + UDP-N-acetylmuramoyl-L-alanyl-D-glutamate (R02783, EC 6.3.2.9). Catalysed by UDP-N-acetylmuramoylalanine--D-glutamate ligase: murD (IX87_15780).
- L-Glutamate <=> D-Glutamate (R00260, EC 5.1.1.3). Catalysed by glutamate racemase: IX87_14030, IX87_16450.
- L-Serine <=> D-Serine (R00589, EC 5.1.1.10). Catalysed by amino-acid racemase: IX87_06990.
- D-Serine <=> Pyruvate. D-Serine <=> Pyruvate + Ammonia (R00221, EC 4.3.1.18). Catalysed by D-serine dehydratase: IX87_00660.
- L-Ornithine <=> D-Ornithine (R00672, EC 5.1.1.10). Catalysed by amino-acid racemase: IX87_06990.
- D-Phenylalanine => Phenylpyruvate. D-Phenylalanine + H2O + Quinone <=> Phenylpyruvate + Ammonia + Hydroquinone (R01374, EC 1.4.5.1). Catalysed by D-amino-acid dehydrogenase: IX87_15065, IX87_21715.
- L-Cysteine <=> D-Cysteine (R00903, EC 5.1.1.10). Catalysed by amino-acid racemase: IX87_06990.
- L-Proline <=> D-Proline (R01255, EC 5.1.1.4). Catalysed by proline racemase: IX87_20090.
- LL-2,6-Diaminoheptanedioate <=> meso-2,6-Diaminoheptanedioate (R02735, EC 5.1.1.7). Catalysed by diaminopimelate epimerase: dapF (IX87_09660).
- meso-2,6-Diaminoheptanedioate => L-Lysine. meso-2,6-Diaminoheptanedioate <=> L-Lysine + CO2 (R00451, EC 4.1.1.20). Catalysed by diaminopimelate decarboxylase: IX87_09665.
- L-Lysine <=> D-Lysine (R00460, EC 5.1.1.10). Catalysed by amino-acid racemase: IX87_06990.

## Modules complete in this genome
- Hydroxyproline degradation, trans-4-hydroxy-L-proline => 2-oxoglutarate (M00948)
